One subsystem of Arnold2014_WT_cold_Loopless_Rmax (HAHerrmann/FluxSamplingCol0Fum2), a genome-scale metabolic model of Arabidopsis thaliana: 8 reactions.

1. Import Pi
   3 ATP [cytosol] + 3 H2O, water [cytosol] -> Orthophosphate [chloroplast] + 3 ADP [cytosol] + 2 H+, proton [chloroplast] + 3 Orthophosphate [cytosol] Closed in the default model.

2. Import NO3
   2 ATP + 2 H2O, water -> Nitrate + 2 ADP + 2 H+, proton + 2 Orthophosphate  (cytosol)

3. Import SO4
   3 ATP + 3 H2O, water -> Sulfate + 3 ADP + 3 H+, proton + 3 Orthophosphate  (cytosol) Closed in the default model.

Boundary reactions, chloroplast, leaves the system: Photon.

Boundary reactions, cytosol, leaves the system: CO2, carbon dioxide; H2O, water; Ammonia; Hydrogen sulfide.

Subsystem: import